Galactose metabolism in Cellulophaga algicola DSM 14237
Subsystem of KBase model GCF_000186265.1, a genome-scale metabolic model of Cellulophaga algicola DSM 14237. It holds 10 reactions and 12 genes.
The model file names no subsystems; reactions are grouped by the subsystem or pathway that their identifiers have in BiGG, VMH, KEGG or MetaCyc, so a group may be only a fragment of its pathway.

- ATP + D-Tagatose 6-phosphate <-> ADP + H+ + D-Tagatose 1,6-biphosphate in the cytosol. ATP:D-tagatose-6-phosphate 1-phosphotransferase (EC 2.7.1.11, 2.7.1.144, 2.7.1.56), encoded by (CELAL_RS14810 and CELAL_RS15170) or (CELAL_RS15530 and CELAL_RS20865). KEGG R03236.
- D-Galactonate -> H2O + 2-Dehydro-3-deoxy-D-galactonate in the cytosol. D-Galactonate hydro-lyase (EC 4.2.1.6), encoded by CELAL_RS12450 and CELAL_RS02090. KEGG R03033.
- ATP + 2-Dehydro-3-deoxy-D-galactonate <-> ADP + H+ + 2-Dehydro-3-deoxy-D-galactonate 6-phosphate in the cytosol. ATP:2-dehydro-3-deoxy-galactonokinase (EC 2.7.1.178, 2.7.1.58), encoded by CELAL_RS02070. KEGG R03387.
- UDP-glucose <-> UDP-galactose in the cytosol. UDPglucose 4-epimerase (EC 5.1.3.2), encoded by CELAL_RS10015 and CELAL_RS15730. KEGG R00291.
- UTP + D-Galactose 1-phosphate <-> PPi + UDP-galactose in the cytosol. UTP:alpha-D-galactose-1-phosphate uridylyltransferase (EC 2.7.7.10), encoded by CELAL_RS02295. KEGG R00502.
- H2O + Stachyose -> Galactose + Melitose in the cytosol. a-galactosidase (stachyose) (EC 3.2.1.22), encoded by CELAL_RS03725. KEGG R06152.
- H2O + Melibiose <-> D-Glucose + Galactose in the cytosol. melibiose galactohydrolase (EC 3.2.1.22), encoded by CELAL_RS03725. KEGG R06091.
- ATP + Galactose <-> ADP + H+ + D-Galactose 1-phosphate in the cytosol. ATP:D-galactose 1-phosphotransferase (EC 2.7.1.6), encoded by CELAL_RS02290. KEGG R01092.
- H2O + Melitose -> Sucrose + Galactose in the cytosol. Raffinose galactohydrolase (EC 3.2.1.22), encoded by CELAL_RS03725. KEGG R06070.
- H2O + Manninotriose -> Galactose + Melibiose in the cytosol. rxn03838 (EC 3.2.1.22), encoded by CELAL_RS03725. KEGG R06096.